A KEGG organism pathway
Organism: Thermococcus argininiproducens (Prokaryotes > Archaea > Methanobacteriota > Thermococcus)
Genes are placed on KEGG's reference pathway by orthology. The organism may not use every step.

Reaction sequence 1
(1) UMP <=> UDP. ATP + UMP <=> ADP + UDP (R00158, EC 2.7.4.22). Catalysed by uridylate kinase: pyrH (K1720_09720).
(2) UDP <=> UTP. ATP + UDP <=> ADP + UTP (R00156, EC 2.7.4.6). Catalysed by nucleoside-diphosphate kinase: ndk (K1720_05810).
(3) UTP => CTP. ATP + UTP + Ammonia <=> ADP + Orthophosphate + CTP (R00571, EC 6.3.4.2). Catalysed by CTP synthase: pyrG (K1720_09900). Alternatively: ATP + UTP + L-Glutamine + H2O <=> ADP + Orthophosphate + CTP + L-Glutamate (R00573, EC 6.3.4.2). Catalysed by CTP synthase: pyrG.
(4) CTP <=> CDP. ATP + CDP <=> ADP + CTP (R00570, EC 2.7.4.6). Catalysed by nucleoside-diphosphate kinase: ndk.

Reaction sequence 2
(1) IMP => N6-(1,2-Dicarboxyethyl)-AMP. GTP + IMP + L-Aspartate <=> GDP + Orthophosphate + N6-(1,2-Dicarboxyethyl)-AMP (R01135, EC 6.3.4.4). Catalysed by adenylosuccinate synthase: K1720_06390.
(2) N6-(1,2-Dicarboxyethyl)-AMP => AMP. N6-(1,2-Dicarboxyethyl)-AMP <=> Fumarate + AMP (R01083, EC 4.3.2.2). Catalysed by adenylosuccinate lyase: purB (K1720_09040).
(3) AMP <=> ADP. ATP + AMP <=> 2 ADP (R00127, EC 2.7.4.3). Catalysed by adenylate kinase: K1720_04690, K1720_07310, K1720_08680; adenylate kinase: K1720_08050.
(4) ADP <=> ATP. ATP + NDP <=> ADP + Nucleoside triphosphate (R00331, EC 2.7.4.6). Catalysed by nucleoside-diphosphate kinase: ndk.

Reaction sequence 3
(1) ADP => dADP. dADP + Thioredoxin disulfide + H2O <=> Thioredoxin + ADP (R02017, EC 1.17.4.1). Catalysed by ribonucleoside-diphosphate reductase alpha chain: K1720_08800.
(2) dADP <=> dATP. ATP + dADP <=> ADP + dATP (R01137, EC 2.7.4.6). Catalysed by nucleoside-diphosphate kinase: ndk.
(3) New starting compound: GDP => dGDP. dGDP + Thioredoxin disulfide + H2O <=> GDP + Thioredoxin (R02019, EC 1.17.4.1). Catalysed by ribonucleoside-diphosphate reductase alpha chain: K1720_08800.
(4) dGDP <=> dGTP. ATP + dGDP <=> ADP + dGTP (R01857, EC 2.7.4.6). Catalysed by nucleoside-diphosphate kinase: ndk.
(5) New starting compound: CDP => dCDP. dCDP + Thioredoxin disulfide + H2O <=> Thioredoxin + CDP (R02024, EC 1.17.4.1). Catalysed by ribonucleoside-diphosphate reductase alpha chain: K1720_08800.
(6) dCDP <=> dCTP. ATP + dCDP <=> ADP + dCTP (R02326, EC 2.7.4.6). Catalysed by nucleoside-diphosphate kinase: ndk.
(7) New starting compound: UDP <=> dUDP. dUDP + Thioredoxin disulfide + H2O <=> Thioredoxin + UDP (R02018, EC 1.17.4.1). Catalysed by ribonucleoside-diphosphate reductase alpha chain: K1720_08800.
(8) dUDP <=> dUTP. ATP + dUDP <=> ADP + dUTP (R02331, EC 2.7.4.6). Catalysed by nucleoside-diphosphate kinase: ndk.

Reaction sequence 4 (genes listed for only part of it)
(1) UDP <=> dUDP. Reaction R02018 (K1720_08800), as in step 7 of reaction sequence 3.
(2) dUDP <=> dUTP. Reaction R02331 (ndk), as in step 8 of reaction sequence 3.
(3) dUTP => dUMP. Reaction R02100. No gene is listed for this step.
(4) dUMP => dTMP. 5,10-Methylenetetrahydrofolate + dUMP + NADPH + H+ <=> Tetrahydrofolate + dTMP + NADP+ (R06613, EC 2.1.1.148). Catalysed by thymidylate synthase (FAD): thyX (K1720_00045).
(5) dTMP => dTDP. ATP + dTMP <=> ADP + dTDP (R02094, EC 2.7.4.9). Catalysed by dTMP kinase: tmk (K1720_03810).
(6) dTDP <=> dTTP. ATP + dTDP <=> ADP + dTTP (R02093, EC 2.7.4.6). Catalysed by nucleoside-diphosphate kinase: ndk.

Reaction sequence 5 (genes listed for only part of it)
(1) IMP => Xanthosine 5'-phosphate. IMP + NAD+ + H2O <=> Xanthosine 5'-phosphate + NADH + H+ (R01130, EC 1.1.1.205). Catalysed by IMP dehydrogenase: guaB (K1720_03310).
(2) Xanthosine 5'-phosphate => GMP. ATP + Xanthosine 5'-phosphate + Ammonia <=> AMP + Diphosphate + GMP (R01230, EC 6.3.5.2). Catalysed by GMP synthase (glutamine-hydrolysing): K1720_03290, guaA (K1720_03305). Alternatively: ATP + Xanthosine 5'-phosphate + L-Glutamine + H2O <=> AMP + Diphosphate + GMP + L-Glutamate (R01231, EC 6.3.5.2). Catalysed by GMP synthase (glutamine-hydrolysing): K1720_03290, guaA.
(3) GMP <=> GDP. Reaction R00332. No gene is listed for this step.
(4) GDP <=> GTP. ATP + GDP <=> ADP + GTP (R00330, EC 2.7.4.6). Catalysed by nucleoside-diphosphate kinase: ndk.

Further reactions
IMP => Inosine. IMP + H2O <=> Inosine + Orthophosphate (R01126, EC 3.1.3.5). Catalysed by 5'/3'-nucleotidase: surE (K1720_10565).
AMP => Adenosine. AMP + H2O <=> Adenosine + Orthophosphate (R00183, EC 3.1.3.5). Catalysed by 5'/3'-nucleotidase: surE.
GMP => Guanosine. GMP + H2O <=> Guanosine + Orthophosphate (R01227, EC 3.1.3.5). Catalysed by 5'/3'-nucleotidase: surE.
Guanosine <=> Guanine. Guanosine + Orthophosphate <=> Guanine + alpha-D-Ribose 1-phosphate (R02147, EC 2.4.2.15). Catalysed by guanosine phosphorylase: mtnP (K1720_10300).
AMP => Adenine. AMP + Orthophosphate <=> Adenine + D-Ribose 1,5-bisphosphate (R10836, EC 2.4.2.57). Catalysed by AMP phosphorylase: K1720_06545.
dGMP => Deoxyguanosine. dGMP + H2O <=> Deoxyguanosine + Orthophosphate (R01968, EC 3.1.3.5). Catalysed by 5'/3'-nucleotidase: surE.
Uracil => UMP. UMP + Diphosphate <=> Uracil + 5-Phospho-alpha-D-ribose 1-diphosphate (R00966, EC 2.4.2.9). Catalysed by uracil phosphoribosyltransferase: upp (K1720_09305).
UMP => Uridine. UMP + H2O <=> Uridine + Orthophosphate (R00963, EC 3.1.3.5). Catalysed by 5'/3'-nucleotidase: surE.
UMP => Uracil. UMP + Orthophosphate <=> Uracil + D-Ribose 1,5-bisphosphate (R10838, EC 2.4.2.57). Catalysed by AMP phosphorylase: K1720_06545.
Uridine <=> Uracil. Uridine + Orthophosphate <=> Uracil + alpha-D-Ribose 1-phosphate (R01876, EC 2.4.2.3). Catalysed by uridine phosphorylase: udp (K1720_05110).
CMP => Cytidine. CMP + H2O <=> Cytidine + Orthophosphate (R00511, EC 3.1.3.5). Catalysed by 5'/3'-nucleotidase: surE.
Cytidine => CMP. ATP + Cytidine <=> ADP + CMP (R00513, EC 2.7.1.213). Catalysed by cytidine kinase: K1720_02480.
CMP <=> CDP. ATP + CMP <=> ADP + CDP (R00512, EC 2.7.4.25). Catalysed by CMP/dCMP kinase: K1720_04705.
CMP => Cytosine. CMP + Orthophosphate <=> Cytosine + D-Ribose 1,5-bisphosphate (R10837, EC 2.4.2.57). Catalysed by AMP phosphorylase: K1720_06545.
dCMP => dUMP. dCMP + H2O <=> dUMP + Ammonia (R01663, EC 3.5.4.12). Catalysed by dCMP deaminase: K1720_09480.
dUMP => dUDP. ATP + dUMP <=> ADP + dUDP (R02098, EC 2.7.4.9). Catalysed by dTMP kinase: tmk.
dUMP => Deoxyuridine. dUMP + H2O <=> Deoxyuridine + Orthophosphate (R02102, EC 3.1.3.5). Catalysed by 5'/3'-nucleotidase: surE.
Deoxyuridine => dUMP. ATP + Deoxyuridine <=> ADP + dUMP (R02099, EC 2.7.1.21). Catalysed by thymidine kinase: K1720_00550.
dCMP => Deoxycytidine. dCMP + H2O <=> Deoxycytidine + Orthophosphate (R01664, EC 3.1.3.5). Catalysed by 5'/3'-nucleotidase: surE.
dCMP <=> dCDP. ATP + dCMP <=> ADP + dCDP (R01665, EC 2.7.4.25). Catalysed by CMP/dCMP kinase: K1720_04705.
dCTP => dUTP. dCTP + H2O <=> dUTP + Ammonia (R02325, EC 3.5.4.13). Catalysed by dCTP deaminase: dcd (K1720_04985).
dTMP => Thymidine. dTMP + H2O <=> Thymidine + Orthophosphate (R01569, EC 3.1.3.5). Catalysed by 5'/3'-nucleotidase: surE.
Thymidine => dTMP. ATP + Thymidine <=> ADP + dTMP (R01567, EC 2.7.1.21). Catalysed by thymidine kinase: K1720_00550.
dTTP => dTMP. dTTP + H2O <=> dTMP + Diphosphate (R11323, EC 3.6.1.-). Catalysed by nucleoside triphosphate pyrophosphatase: K1720_10115.
Xanthosine 5'-phosphate => Xanthosine. Xanthosine 5'-phosphate + H2O <=> Xanthosine + Orthophosphate (R02719, EC 3.1.3.5). Catalysed by 5'/3'-nucleotidase: surE.
ATP => ADP. ATP + H2O <=> ADP + Orthophosphate (R00086, EC 3.6.1.15). Catalysed by nucleoside-triphosphatase: K1720_10480.
UTP => UMP. UTP + H2O <=> UMP + Diphosphate (R00662, EC 3.6.1.-). Catalysed by nucleoside triphosphate pyrophosphatase: K1720_10115.
CTP => CMP. CTP + H2O <=> CMP + Diphosphate (R00515, EC 3.6.1.-). Catalysed by nucleoside triphosphate pyrophosphatase: K1720_10115.
XTP => Xanthosine 5'-phosphate. XTP + H2O <=> Xanthosine 5'-phosphate + Diphosphate (R02720, EC 3.6.1.66). Catalysed by XTP/dITP diphosphohydrolase: K1720_01925.
dIDP <=> dITP. ATP + dIDP <=> ADP + dITP (R03530, EC 2.7.4.6). Catalysed by nucleoside-diphosphate kinase: ndk.
dITP => 2'-Deoxyinosine 5'-phosphate. dITP + H2O <=> 2'-Deoxyinosine 5'-phosphate + Diphosphate (R03531, EC 3.6.1.66). Catalysed by XTP/dITP diphosphohydrolase: K1720_01925.
2'-Deoxyinosine 5'-phosphate => Deoxyinosine. 2'-Deoxyinosine 5'-phosphate + H2O <=> Deoxyinosine + Orthophosphate (R12958, EC 3.1.3.5). Catalysed by 5'/3'-nucleotidase: surE.
IDP <=> ITP. ATP + IDP <=> ADP + ITP (R00722, EC 2.7.4.6). Catalysed by nucleoside-diphosphate kinase: ndk.
dAMP <=> dADP. ATP + dAMP <=> ADP + dADP (R01547, EC 2.7.4.3). Catalysed by adenylate kinase: K1720_04690, K1720_07310, K1720_08680; adenylate kinase: K1720_08050.
dAMP => Deoxyadenosine. dAMP + H2O <=> Deoxyadenosine + Orthophosphate (R02088, EC 3.1.3.5). Catalysed by 5'/3'-nucleotidase: surE.

The pathway described above: Nucleotide metabolism - Thermococcus argininiproducens
KEGG pathway thei01232
Class: Pathway map

Modules complete in this genome
Adenine ribonucleotide biosynthesis, IMP => ADP,ATP (M00049)
Pyrimidine ribonucleotide biosynthesis, UMP => UDP/UTP,CDP/CTP (M00052)
